One subsystem of 1496.3077.PATRIC.KEGGprot.bhi (csbl/cdifficile_diet_interactions), a genome-scale metabolic model of an organism or community that the file does not name: 3 reactions and 6 genes.
The model file names no subsystems; reactions are grouped by the subsystem or pathway that their identifiers have in BiGG, VMH, KEGG or MetaCyc, so a group may be only a fragment of its pathway.
The model names genes by KEGG entries, such as pnp:IJ22_48610. These are probably homologs, not this organism's own genes.

1. 2-Hydroxy-6-oxoocta-2,4,7-trienoate formylhydrolase, EC 3.7.1.9
   2-Hydroxy-6-oxoocta-2,4,7-trienoate + H2O -> Acrylate + Oxopent-4-enoate + H+  (cytosol)
   Genes: pnp:IJ22_48610

2. NIT2 (NITRILASE 2), EC 3.5.5.1
   NH3 + PACT -> Benzyl cyanide + 2 H2O + H+  (cytosol)
   Genes: cdf:CD630_28420 or lrs:PX52LOC_04805

3. Acrylamidase, EC 3.5.1.4
   Acrylamide + H2O -> NH3 + Acrylate  (cytosol)
   Genes: fbt:D770_25305 or lagg:B0E33_10030 or vei:Veis_0353

Subsystem: Styrene degradation